One subsystem of ecModel (SysBioChalmers/EnzymeConstrained_humanModels), a genome-scale metabolic model of Homo sapiens: 57 reactions and 77 genes.
The model file names no subsystems; reactions are grouped by the subsystem or pathway that their identifiers have in BiGG, VMH, KEGG or MetaCyc, so a group may be only a fragment of its pathway.

1. HMR_7765
   SAM [cytosol] => SAM [nucleus]

2. HMR_7767
   SAH [cytosol] => SAH [nucleus]

3. HMR_7792
   GTP [cytosol] => GTP [nucleus]

4. HMR_8028
   N6,N6,N6-trimethyl-L-lysine [nucleus] => N6,N6,N6-trimethyl-L-lysine [endoplasmic reticulum]

5. Transport of Gd1A
   GD1a [cytosol] => GD1a [nucleus]

6. HMR 1095
   H+ [cytosol] => H+ [nucleus]

7. (reversible)
   SAM [nucleus] => SAM [cytosol]

8. (reversible)
   SAH [nucleus] => SAH [cytosol]

9. (reversible)
   GTP [nucleus] => GTP [cytosol]

10. (reversible)
   H+ [nucleus] => H+ [cytosol]

11. (arm)
   activation-ppara => pmet_HMR_0025  (nucleus)
   Genes: ME1 or TRIB3 or SULT2A1 or HMGCS1 or G0S2 or SLC27A1 or GLIPR1 or RGL1 or TNFRSF21 or TIAM2 or PLIN2 or NPAS2 or TXNRD1

12. (arm)
   activation-ppara => pmet_HMR_0030  (cytosol)
   Genes: PDK4 or ABCB4 or FAS or SREBF1 or SCD or PLTP or SULT2A1 or CBX1 or CPT1A or APOA5 or EHHADH or ACADM or APOA1 or SLC27A1 or HMGCS2 or FADS2 or CD36 or MTTP or PLIN2 or FADS1 or ACSL1 or CPT2 or APOA2 or ACOX1 or FABP1 or ABCA1 or PLIN1 or PEX11A or SLC27A4 or GPD1 or ANGPTL4 or FASN or LPL or CIDEA or PNPLA2 or DGAT1 or PDIA2 or CYP4A11

13. (arm)
   UTP => pmet_HMR_7796  (cytosol)
   Genes: NUP160 or NUP133 or NUP37 or NUP50 or NUP188 or NUP93 or NUP88 or NUP98 or NUP107 or NUP155 or NUP43 or NUP153 or NUP85 or NUP214 or NUP210 or NUP42 or NUP54 or NUP58 or NUP210L or RANBP2 or NUP205 or NUP35 or NUP62CL or NUP62

14. (reversible) (arm)
   UTP => pmet_HMR_7796_REV  (nucleus)
   Genes: NUP160 or NUP133 or NUP37 or NUP50 or NUP188 or NUP93 or NUP88 or NUP98 or NUP107 or NUP155 or NUP43 or NUP153 or NUP85 or NUP214 or NUP210 or NUP42 or NUP54 or NUP58 or NUP210L or RANBP2 or NUP205 or NUP35 or NUP62CL or NUP62

15. HMR 0984
   arachidonate [cytosol] => arachidonate [nucleus]

16. (reversible)
   arachidonate [nucleus] => arachidonate [cytosol]

17. HMR_1094
   leukotriene A4 [cytosol] => leukotriene A4 [nucleus]

18. (reversible)
   leukotriene A4 [nucleus] => leukotriene A4 [cytosol]

19. HMR_2564
   EPA [cytosol] => EPA [nucleus]

20. (reversible)
   EPA [nucleus] => EPA [cytosol]

21. (arm)
   EPA + H+ + NADPH + O2 => pmet_HMR_2585  (cytosol)
   Genes: PTGS2 or PTGS1

22. HMR_4274
   deamido-NAD [cytosol] => deamido-NAD [nucleus]
   Genes: PTGS2 or PTGS1

23. (reversible)
   deamido-NAD [nucleus] => deamido-NAD [cytosol]

24. HMR_4535
   CMP-N-acetylneuraminate [cytosol] => CMP-N-acetylneuraminate [nucleus]
   Genes: SLC35A1

25. (reversible)
   CMP-N-acetylneuraminate [nucleus] => CMP-N-acetylneuraminate [cytosol]
   Genes: SLC35A1

26. HMR 6617
   thioredoxin [cytosol] => thioredoxin [nucleus]

27. (reversible)
   thioredoxin [nucleus] => thioredoxin [cytosol]

28. HMR_7653
   5-pp-inspP5 [cytosol] => 5-pp-inspP5 [nucleus]

29. (reversible)
   5-pp-inspP5 [nucleus] => 5-pp-inspP5 [cytosol]

30. HMR_7664
   biocytin [cytosol] => biocytin [nucleus]

31. (reversible)
   biocytin [nucleus] => biocytin [cytosol]

32. HMR_8024
   L-lysine [cytosol] => L-lysine [nucleus]
   Genes: NUP160 or NUP133 or NUP37 or NUP50 or NUP188 or NUP93 or NUP88 or NUP98 or NUP107 or NUP155 or NUP43 or NUP153 or NUP85 or NUP214 or NUP210 or NUP42 or NUP54 or NUP58 or NUP210L or RANBP2 or NUP205 or NUP35 or NUP62CL or NUP62

33. (reversible)
   L-lysine [nucleus] => L-lysine [cytosol]
   Genes: NUP160 or NUP133 or NUP37 or NUP50 or NUP188 or NUP93 or NUP88 or NUP98 or NUP107 or NUP155 or NUP43 or NUP153 or NUP85 or NUP214 or NUP210 or NUP42 or NUP54 or NUP58 or NUP210L or RANBP2 or NUP205 or NUP35 or NUP62CL or NUP62

34. HMR_8082
   cGMP [cytosol] => cGMP [nucleus]

35. (reversible)
   cGMP [nucleus] => cGMP [cytosol]

36. HMR_8412
   O2- [cytosol] => O2- [nucleus]

37. (reversible)
   O2- [nucleus] => O2- [cytosol]

38. HMR 8476
   deoxycytidine [cytosol] => deoxycytidine [nucleus]
   Genes: SLC29A1 or SLC29A2

39. (reversible)
   deoxycytidine [nucleus] => deoxycytidine [cytosol]
   Genes: SLC29A1 or SLC29A2

40. HMR_8639
   DNA [cytosol] => DNA [nucleus]

41. (reversible)
   DNA [nucleus] => DNA [cytosol]

42. HMR_8789
   nicotinamide D-ribonucleotide [cytosol] => nicotinamide D-ribonucleotide [nucleus]

43. (reversible)
   nicotinamide D-ribonucleotide [nucleus] => nicotinamide D-ribonucleotide [cytosol]

44. HMR_8828
   PI pool [cytosol] => PI pool [nucleus]

45. (reversible)
   PI pool [nucleus] => PI pool [cytosol]

46. HMR_8840
   1D-myo-inositol-1,3,4,6-tetrakisphosphate [cytosol] => 1D-myo-inositol-1,3,4,6-tetrakisphosphate [nucleus]

47. (reversible)
   1D-myo-inositol-1,3,4,6-tetrakisphosphate [nucleus] => 1D-myo-inositol-1,3,4,6-tetrakisphosphate [cytosol]

48. HMR_8844
   1D-myo-inositol-bisdiphosphate-tetrakisphosphate [cytosol] => 1D-myo-inositol-bisdiphosphate-tetrakisphosphate [nucleus]

49. (reversible)
   1D-myo-inositol-bisdiphosphate-tetrakisphosphate [nucleus] => 1D-myo-inositol-bisdiphosphate-tetrakisphosphate [cytosol]

50. HMR_8638
   se-adenosylselenomethionine [cytosol] => se-adenosylselenomethionine [nucleus]

51. (reversible)
   se-adenosylselenomethionine [nucleus] => se-adenosylselenomethionine [cytosol]

52. Phosphatidylcholine Scramblase
   PC-LD pool [cytosol] => PC-LD pool [nucleus]

53. Phosphatidylcholine Scramblase (reversible)
   PC-LD pool [nucleus] => PC-LD pool [cytosol]

54. Sphinganine Intracellular Transport
   sphinganine [cytosol] => sphinganine [nucleus]

55. Sphinganine Intracellular Transport (reversible)
   sphinganine [nucleus] => sphinganine [cytosol]

56. Sphingosine Intracellular Transport
   sphingosine [cytosol] => sphingosine [nucleus]

57. Sphingosine Intracellular Transport (reversible)
   sphingosine [nucleus] => sphingosine [cytosol]

Subsystem: Transport, nuclear